Reactions with no subsystem in Bifidobacteriaceae bacterium NR026
Subsystem of 2026098.4 (emmamglass/Gardnerella_Pangenome), a genome-scale metabolic model of Bifidobacteriaceae bacterium NR026. It holds 91 reactions and 64 genes.
Gene identifiers with a prefix, such as aft:BBF96_05200, appear to be sequence matches in KEGG and can belong to other species.

1. N-Acetylmuramoyl-Ala amidohydrolase (rxn02875_c), EC 3.5.1.28
   N-Acetylmuramoyl-Ala + H2O <=> N-Acetyl-D-muramoate + L-Alanine  (cytosol)
   Genes: aft:BBF96_05200 or lpar:FAM21731_01288 or aur:HMPREF9243_1865 or cth:Cthe_0605

2. Protein synthesis (B. subtilis) (rxn05296_c)
   0.2801 L-Asparagine + 0.4928 L-Glutamate + 0.7723 Glycine + 0.5051 L-Alanine + 0.6114 L-Lysine + 0.2801 L-Aspartate + 0.3653 L-Arginine + 0.4928 L-Glutamine + 0.4091 L-Serine + 0.2145 L-Methionine + 0.1028 L-Tryptophan + 0.3329 L-Phenylalanine + 0.2097 L-Tyrosine + 0.1073 L-Cysteine + 0.6555 L-Leucine + 0.1546 L-Histidine + 0.3041 L-Proline + 0.5807 L-Valine + 0.3526 L-Threonine + 0.5107 L-Isoleucine <=> Protein  (cytosol)

3. rxn05787 (rxn05787_c)
   Protein <=> L-Glutamyl-tRNA-Glu  (cytosol)

4. Glutamyl-tRNA synthetase, mitochondrial (rxn13032_c)
   ATP + L-Glutamate <=> PPi + AMP + L-Glutamyl-tRNA-Glu  (cytosol)

5. L Glutamate Trna Glu Ligase Amp Forming (rxn31475_c)
   33 ATP + 26 L-Glutamate + 12 tRNA-Glu <=> 22 PPi + 43 AMP + 39 H+ + 6 L-Glutamyl-tRNA-Glu  (cytosol)

6. Protein biosynthesis (protein_rxn)
   0.5 L-Alanine + 0.25 L-Arginine + 0.5 L-Asparagine + 0.5 L-Aspartate + 0.05 L-Cysteine + 0.25 L-Glutamine + 0.5 L-Glutamate + 0.5 Glycine + 0.05 L-Histidine + 0.5 L-Isoleucine + 0.5 L-Leucine + 0.5 L-Lysine + 0.25 L-Methionine + 0.5 L-Phenylalanine + 0.25 L-Proline + 0.5 L-Serine + 0.5 L-Threonine + 0.05 L-Tryptophan + 0.25 L-Tyrosine + 0.5 L-Valine + H2O + 20 ATP => Protein biosynthesis + 20 ADP + 20 Phosphate  (cytosol)

7. Biomass Reaction (biomass_GmNeg)
   0.4 Protein biosynthesis + 0.15 RNA transcription + 0.05 DNA replication + 0.05 Lipid + 0.2 Cofactor Pool + 20 H2O + 20 ATP => Biomass + 20 ADP + 20 Phosphate  (cytosol)

8. L-lysine:[tRNA(Ile2)]-cytidine34 ligase (AMP-forming) (rxn16439_c), EC 6.3.4.19
   [tRNA(Ile2)]-cytidine34 + L-Lysine + ATP <=> [tRNA(Ile2)]-lysidine34 + AMP + H2O + PPi  (cytosol)
   Genes: dra:DR_1207 or gvg:HMPREF0421_20440

9. ATP:adenylylsulfate 3'-phosphotransferase (rxn03372_c), EC 2.7.1.25
   Adenylylselenate + ATP <=> 3'-Phosphoadenylylselenate + ADP + H+  (cytosol)
   Genes: abq:ABAZ39_06030 or rpe:RPE_1761 or azt:TSH58p_03810 or rpd:RPD_1153 or pmob:HG718_01310 or gak:X907_0578

10. Os03g0599800 protein (rxn21936_c), EC 5.4.99.30
   UDP-L-arabinofuranose <=> UDP-L-arabinose  (cytosol)
   Genes: lacy:A4V08_23345 or gvg:HMPREF0421_20414

11. Pled (rxn26310_c), EC 2.7.7.65
   2 GTP <=> cdiGMP + 2 PPi + 2 H+  (cytosol)
   Genes: tjr:TherJR_1765 or pcay:FRD00_28285 or dto:TOL2_C38020 or bmx:BMS_2753 or mbu:Mbur_1899

12. Se-Adenosylselenohomocysteine hydrolase (rxn03378_c), EC 3.3.1.1
   Se-Adenosylselenohomocysteine + H2O <=> Selenohomocysteine + Adenosine  (cytosol)
   Genes: gvh:HMPREF9231_1173

13. 3'(2'),5'-BISPHOSPHATE-NUCLEOTIDASE-RXN (rxn32810_c), EC 3.1.3.7
   Adenosine 3-5-bisphosphate + H2O => Phosphate + AMP  (cytosol)
   Genes: dal:Dalk_2742 or kst:KSMBR1_2007 or gvg:HMPREF0421_20492

14. (S)-2-Aceto-2-hydroxybutanoate pyruvate-lyase (carboxylating) (rxn31792_c), EC 2.2.1.6
   2-Oxobutyrate + 2-Hydroxyethyl-ThPP <=> 2-Aceto-2-hydroxybutanoate + TPP  (cytosol)
   Genes: gvg:HMPREF0421_20896

15. (S)-2-Acetolactate pyruvate-lyase (carboxylating) (rxn34626_c), EC 2.2.1.6
   2-Hydroxyethyl-ThPP + Pyruvate <=> (2S)-2-hydroxy-2-methyl-3-oxobutanoate + TPP  (cytosol)
   Genes: gvg:HMPREF0421_20896

16. 2-Acetolactate pyruvate-lyase (carboxylating) (rxn33391_c), EC 2.2.1.6
   Pyruvate + 2-Hydroxyethyl-ThPP <=> TPP + ALCTT  (cytosol)
   Genes: gvg:HMPREF0421_20896

17. Atp R Mevalonate 5 Phosphotransferase (rxn31430_c)
   2 Mevalonic acid + 9 ATP => 9 5-phosphomevalonate + 9 ADP + 11 H+  (cytosol)
   Genes: gvh:HMPREF9231_0383 or gvg:HMPREF0421_21153

18. R05617_c (rxn31476_c)
   14 Farnesylfarnesylgeraniol + 37 1-4-Dihydroxy-2-naphthoate <=> 47 2dmmq7 + 27 CO2 + 14 PPi + 135 H+  (cytosol)
   Genes: gvh:HMPREF9231_0993

19. Dolichyl-Diphosphooligosaccharide:Protein-L-Asparagine Oligopolysaccharidotransferase (rxn06620_c), EC 2.4.1.119, 2.4.99.18
   Protein asparagine + Oligosaccharide-PP-Dol <=> Glycoprotein with the oligosaccharide chain attached by N-glycosyl linkage to protein L-asparagine + Dolichyl diphosphate  (cytosol)
   Genes: ndv:NDEV_0103

20. Glucose 6-Phosphate Dehydrogenase (G6P-A) (rxn35355_c), EC 1.1.1.49
   NADP + 6-O-phosphonato-alpha-D-glucopyranose <=> NADPH + H+ + 6-phospho-D-glucono-1-5-lactone  (cytosol)
   Genes: gvg:HMPREF0421_21326

21. Cyanoglycoside glucohydrolase (rxn32425_c), EC 3.2.1.21
   Cyanoglycoside + H2O <=> Cyanohydrin + D-Glucose  (cytosol)
   Genes: now:GBF35_11770

22. B-Galactosidase (rxn29965_c), EC 3.2.1.108, 3.2.1.23
   Galactose + D-Glucose => LACT + H2O  (cytosol)
   Genes: lrs:PX52LOC_03356

23. Monocarboxylic acid amide amidohydrolase (rxn06522_c), EC 3.5.1.4
   Monocarboxylic acid amide + H2O <=> Carboxylic acid + NH3  (cytosol)
   Genes: lagg:B0E33_10030 or vei:Veis_0353

24. ATP:N-acetyl-D-glucosamine 1-phosphotransferase (rxn15882_c), EC 2.7.1.162
   N-Acetyl-beta-D-glucosamine + ATP <=> 2-acetamido-2-deoxy-1-O-phosphonato-alpha-D-glucopyranose + ADP + H+  (cytosol)
   Genes: cgrn:4412665_01849 or mro:MROS_1678

25. O3-Acetyl-L-serine acetate-lyase (adding hydrogen sulfide) (rxn33241_c), EC 2.5.1.47, 2.5.1.49
   H2S2O3 + O-Acetyl-L-serine + trdrd <=> Acetate + H+ + Sulfite + L-Cysteine + trdox  (cytosol)
   Genes: gvg:HMPREF0421_21031 or pfla:Pflav_073950

26. Threonine dehydrogenase (rxn13143_c)
   H2O + NAD + L-Threonine <=> NADH + Acetate + Glycine + 2 H+  (cytosol)

27. tRNA uridine 5-carboxymethylaminomethyl modification (rxn14208_c)
   5-Formyltetrahydrofolate + AH2 + tRNA containing s2U + Glycine <=> A + tRNA containing cnm5s2U + H2O + Tetrahydrofolate  (cytosol)
   Genes: drm:Dred_3324 or sera:Ser39006_002910

28. biotin synthase (ala-L producing) (rxn10089_c)
   L-Cysteine + Dethiobiotin => L-Alanine + 2 H+ + BIOT  (cytosol)

29. Cofactor Pool (cofactor_rxn)
   0.005 ABEE + 0.005 Mn2+ + 0.005 Na+ + 0.005 Ca2+ + 0.005 Fe2+ + 0.005 K+ + 0.005 BIOT + 0.005 PAN + 0.005 Pyridoxol + 0.005 Folate + 0.005 Nicotinamide + 0.005 Riboflavin + 0.005 Thiamin + 0.005 Co2+ + 0.005 Mg + 0.005 Cl- + 0.005 Acetyl-CoA + 0.0005 CoA + 0.0005 FAD + 0.005 NAD + 0.005 NADH + 0.005 NADP + 0.005 NADPH + 0.005 ATP + 0.005 ADP + 0.5 Phosphate + 0.005 PPi + 0.005 GTP + 0.005 GDP => Cofactor Pool  (cytosol)

30. R02818 (rxn15366_c)
   L-Cysteine => L-Serine  (cytosol)

31. L-serine:tRNASec ligase (AMP-forming) (rxn31730_c), EC 6.1.1.11
   tRNA(Sec) + ATP + L-Serine <=> L-Seryl-tRNA(Sec) + 2 ADP + PPi + AMP  (cytosol)
   Genes: gvg:HMPREF0421_20415

32. Phosphatidylserine Synthase, Yeast-Specific (rxn05281_c)
   L-Serine + 0.01 CDP-diacylglycerol <=> 0.01 ps_BS + CMP + H+  (cytosol)

33. CTP,CTP,ATP:tRNA cytidylyl,cytidylyl,adenylyltransferase (rxn16219_c), EC 2.7.7.72
   tRNA precursor + ATP + 2 CTP <=> tRNA with a 3' CCA end + 3 PPi  (cytosol)
   Genes: pwo:UX70_C0001G1001 or chu:CHU_2535

34. ATP:tRNA adenylyltransferase (rxn16223_c), EC 2.7.7.72
   tRNA with a 3' CC + ATP <=> PPi + H+ + tRNA with a 3' CCA end  (cytosol)
   Genes: pwo:UX70_C0001G1001 or chu:CHU_2535

35. CTP:tRNA cytidylyltransferase (rxn16220_c), EC 2.7.7.72
   CTP + tRNA precursor <=> tRNA with a 3' cytidine + PPi  (cytosol)
   Genes: pwo:UX70_C0001G1001 or chu:CHU_2535

36. CTP:tRNA cytidylyltransferase (rxn16221_c), EC 2.7.7.72
   CTP + tRNA with a 3' cytidine <=> tRNA with a 3' CC + PPi + H+  (cytosol)
   Genes: pwo:UX70_C0001G1001 or chu:CHU_2535

37. acyl-ACP:1-acyl-sn-glycerol-3-phosphate 2-O-acyltransferase (rxn14402_c), EC 2.3.1.51
   Acyl-[acyl-carrier protein] + 1-Acyl-sn-glycerol 3-phosphate <=> ACP + 1,2-diacyl-sn-glycerol 3-phosphate  (cytosol)
   Genes: gvg:HMPREF0421_20601 or aey:CDG81_06980

38. glycoprotein-phosphatidylinositol phosphatidohydrolase (rxn07123_c), EC 3.1.4.50
   H2O <=> 1,2-diacyl-sn-glycerol 3-phosphate  (cytosol)

39. glycerol-3-phosphate acyltransferase (C14:0) (rxn08547_c), EC 2.3.1.15
   Glycerol-3-phosphate + Myristoyl-ACP <=> 1-tetradecanoyl-sn-glycerol 3-phosphate + ACP  (cytosol)

40. 1-tetradecanoyl-sn-glycerol 3-phosphate O-acyltransferase (n-C14:0) (rxn08084_c), EC 2.3.1.51
   1-tetradecanoyl-sn-glycerol 3-phosphate + H+ + Myristoyl-ACP <=> 1,2-ditetradecanoyl-sn-glycerol 3-phosphate + ACP  (cytosol)

41. Butyryl [Acyl Carrier Protein] Malonyl [Acyl Carrier Protein] C Acyltransferase Decarboxylating (rxn31460_c)
   18 H+ + 15 Butyryl-ACP + 4 Malonyl-acyl-carrierprotein- <=> 4 CO2 + 4 3-Oxohexanoyl-[acp] + 15 ACP  (cytosol)

42. rxn41635_c
   Stearoyl-[acyl-carrier protein] + 1-octadecanoyl-sn-glycerol 3-phosphate <=> ACP + (2R)-2,3-bis(octadecanoyloxy)propyl phosphate  (cytosol)

43. CDP-Diacylglycerol pyrophostatase (n-C14:0) (rxn08200_c), EC 3.6.1.26
   CDP-1,2-ditetradecanoylglycerol + H2O <=> 1,2-ditetradecanoyl-sn-glycerol 3-phosphate + CMP + H+  (cytosol)

44. diacylglycerol kinase (n-C14:0) (rxn08295_c), EC 2.7.1.107
   ATP + 1,2-Diacyl-sn-glycerol ditetradecanoyl <=> ADP + 1,2-ditetradecanoyl-sn-glycerol 3-phosphate  (cytosol)

45. tRNA-guanine:queuine tRNA-ribosyltransferase (rxn06485_c), EC 2.4.2.29
   Base Q + tRNA guanine <=> tRNA queuine + Guanine  (cytosol)
   Genes: gvh:HMPREF9231_0066

46. Fructokinase (rxn33497_c), EC 2.7.1.1, 2.7.1.4
   ATP + D-Fructose <=> ADP + H+ + D-fructose-6-phosphate  (cytosol)
   Genes: gvh:HMPREF9231_0350

47. biotin carboxylase (rxn34708_c), EC 6.3.4.14
   ATP + H2CO3 + Holo-[carboxylase] <=> Carboxybiotin-carboxyl-carrier protein + ADP + Phosphate + H+  (cytosol)
   Genes: gvg:HMPREF0421_21230

48. (Deoxyribonucleotide)n:5'-phospho-(deoxyribonucleotide)m ligase (AMP-forming) (rxn15042_c), EC 6.5.1.1
   DNA 5'-phosphate + ATP <=> DNA + PPi + AMP  (cytosol)
   Genes: ppsy:AOC04_12150

49. (Deoxyribonucleotide)n:5'-phospho-(deoxyribonucleotide)m ligase (AMP-forming, NMN-forming) (rxn15043_c), EC 6.5.1.2
   NAD + DNA 5'-phosphate <=> AMP + Nicotinamide ribonucleotide + DNA  (cytosol)
   Genes: gvg:HMPREF0421_20836 or rum:CK1_05510

50. Atp:L-Selenomethione S-Adenosyltransferase (rxn03264_c), EC 2.5.1.6
   H2O + ATP + Selenomethionine <=> Se-Adenosylselenomethionine + Phosphate + PPi + H+  (cytosol)
   Genes: gvh:HMPREF9231_0802

51. 1,4-alpha-glucan branching enzyme / starch branching enzyme class II (SBE2-1) (rxn31229_c), EC 2.4.1.18
   2 Amylose <=> Starch  (cytosol)
   Genes: gvh:HMPREF9231_0586

52. [matodextrin has been excluded, C unbalanced]beta-amylase (BMY1) / 1,4-alpha-D-glucan maltohydrolase (rxn34305_c), EC 3.2.1.2
   H2O + Starch <=> Maltose  (cytosol)
   Genes: gvg:HMPREF0421_20579 or gvg:HMPREF0421_20921 or gvg:HMPREF0421_20243 or gvh:HMPREF9231_0106

53. Alpha-Amylase, Amy3, Putative / 1,4-Alpha-D-Glucan Glucanohydrolase, Putative (rxn31228_c), EC 3.2.1.1
   Starch <=> Dextrin  (cytosol)
   Genes: gvg:HMPREF0421_20579 or gvg:HMPREF0421_20243

54. Isomaltase (rxn34303_c), EC 3.2.1.10
   2 H2O + Dextrin <=> 2 ALPHA-D-GLUCOSE  (cytosol)
   Genes: gvh:HMPREF9231_0082

55. R06199 (rxn15596_c), EC 3.2.1.10, 3.2.1.3
   H2O + Dextrin <=> ALPHA-D-GLUCOSE  (cytosol)
   Genes: gvh:HMPREF9231_0082

56. ADP Glucose Pyrophosphorylase (rxn33894_c), EC 2.7.7.27
   50 ATP + 50 Glucose-1-phosphate <=> 50 ADP + 50 PPi + Starch  (cytosol)

57. dTDPglucose 4-epimerase (rxn32605_c), EC 5.1.3.2
   dTDPglucose <=> dTDP-galactose  (cytosol)
   Genes: con:TQ29_09885 or gva:HMPREF0424_1119

58. myristoyl-UDP-glucosyltransferase (monoglucosyl) (rxn10281_c)
   1,2-Diacyl-sn-glycerol ditetradecanoyl + UDP-glucose <=> Monoglucosyl-1,2 dimyristoylglycerol + UDP  (cytosol)

59. myristoyl-UDP-glucosyltransferase (diglucosyl) (rxn10272_c)
   UDP-glucose + Monoglucosyl-1,2 dimyristoylglycerol <=> Diglucosyl-1,2 dimyristoylglycerol + UDP  (cytosol)

60. Lipid composition (lipid_rxn)
   0.005 Phosphatidylglycerophosphate ditetradecanoyl + 0.005 Phosphatidylglycerophosphate dihexadecanoyl + 0.005 Phosphatidylglycerol dioctadecanoyl + 0.005 Diglucosyl-1,2 dipalmitoylglycerol + 0.005 Monoglucosyl-1,2 dipalmitoylglycerol + 0.005 Diglucosyl-1,2 dimyristoylglycerol + 0.005 Monoglucosyl-1,2 dimyristoylglycerol => Lipid  (cytosol)

61. Minor Teichoic Acid Synthesis (N=30) (rxn05263_c)
   30 UDP-N-acetyl-D-galactosamine + 30 H2O + 30 UDP-glucose <=> tcam + 30 UDP + 60 H+ + 30 UMP  (cytosol)

62. TECA4S (rxn10197_c)
   H2O + 30 UDP-glucose + 30 UDP-N-acetyl-D-galactosamine <=> 30 UDP + 30 H+ + 30 UMP + tcam  (cytosol)

63. RNA transcription (rna_rxn)
   0.5 CTP + 0.5 UTP + 2 ATP + 0.5 GTP + H2O => RNA transcription + 2 ADP + 2 Phosphate + PPi  (cytosol)

64. CDP diacylglycerol inositon 3-phosphatidyltransferase (rxn10737_c)
   CDP-1,2-dihexadecanoylglycerol + L-Inositol <=> 1-Phosphatidyl-myo-inositol + CMP + H+  (cytosol)

65. phospholipase C (rxn10633_c)
   H2O + 1-Phosphatidyl-myo-inositol <=> 1,2-Diacyl-sn-glycerol dihexadecanoyl + H+ + Inositol 1-phosphate  (cytosol)

66. palmitoyl-UDP-glucosyltransferase (monoglucosyl) (rxn10280_c)
   UDP-glucose + 1,2-Diacyl-sn-glycerol dihexadecanoyl <=> UDP + Monoglucosyl-1,2 dipalmitoylglycerol  (cytosol)

67. palmitoyl-UDP-glucosyltransferase (diglucosyl) (rxn10271_c)
   UDP-glucose + Monoglucosyl-1,2 dipalmitoylglycerol <=> UDP + Diglucosyl-1,2 dipalmitoylglycerol  (cytosol)

68. Phosphatidylglycerol synthase (n-C14:0) (rxn09109_c), EC 2.7.8.5
   Glycerol-3-phosphate + CDP-1,2-ditetradecanoylglycerol <=> CMP + Phosphatidylglycerophosphate ditetradecanoyl  (cytosol)

69. rxn07060 (rxn07060_c), EC 3.2.1.110
   H2O => L-Serine  (cytosol)

70. acyl-CoA:malonyl-CoA C-acyltransferase (decarboxylating, oxoacyl- (rxn05017_c), EC 2.3.1.161
   Dihydromonacolin L => 11 NADPH + S-Adenosyl-L-methionine + Acetyl-CoA + 10 H+ + 8 Malonyl-CoA  (cytosol)

71. S-adenosyl-L-methionine:rRNA (guanine-N2-)-methyltransferase (rxn07214_c), EC 2.1.1.171, 2.1.1.172, 2.1.1.173
   S-Adenosyl-L-methionine + rRNA <=> rRNA containing N2-methylguanine + S-Adenosyl-homocysteine  (cytosol)
   Genes: dsf:UWK_00711 or lxy:O159_26620 or gvg:HMPREF0421_20525 or gvh:HMPREF9231_0392

72. S-Adenosyl-L-methionine:tRNA (guanine-N1-)-methyltransferase (rxn11548_c)
   tRNA guanine + S-Adenosyl-L-methionine <=> tRNA containing N1-methylguanine + S-Adenosyl-homocysteine + H+  (cytosol)
   Genes: gvh:HMPREF9231_0393

73. Fatty acid oxidation (octadecanoate) (rxn10106_c)
   8 NADH + PPi + AMP + 9 Acetyl-CoA + 9 H+ + 8 FADH2 => 8 H2O + ATP + 8 NAD + 9 CoA + 8 FAD + ocdca  (cytosol)

74. Phospholipase A2 (phosphatidate, n-C18:0) (periplasm) (rxn09149_c), EC 3.1.1.4
   1,2-dioctadecanoyl-sn-glycerol 3-phosphate + H2O <=> 2 H+ + ocdca + 1-octadecanoyl-sn-glycerol 3-phosphate  (cytosol)

75. Lysdh (rxn20059_c), EC 1.4.1.18
   NAD + L-Lysine => delta1-Piperideine-6-L-carboxylate + NADH + NH3 + 2 H+  (cytosol)

76. dihydrodipicolinate reductase (rxn11223_c)
   NADP + delta1-Piperideine-6-L-carboxylate => NADPH + H+ + Dihydrodipicolinate  (cytosol)

77. DIHYDRODIPICSYN-RXN (rxn30653_c)
   Dihydrodipicolinate => Pyruvate + L-Aspartate4-semialdehyde  (cytosol)

78. rxn43519_c
   D-Ribose <=> beta-D-Ribofuranose  (cytosol)

79. Urea Amidohydrolase (rxn31388_c)
   2 H2O + 2 Urea => 2 CO2 + 3 NH3  (cytosol)

80. Phosphatidylglycerol synthase (n-C18:0) (rxn09113_c), EC 2.7.8.5
   CDP-1,2-dioctadecanoylglycerol + Glycerol-3-phosphate <=> CMP + Phosphatidylglycerophosphate dioctadecanoyl  (cytosol)

81. phosphatidylglycerol phosphate phosphatase (n-C18:0) (rxn39056_c), EC 3.1.3.27
   Phosphatidylglycerophosphate dioctadecanoyl + H2O <=> Phosphate + H+ + Phosphatidylglycerol dioctadecanoyl  (cytosol)

82. cardiolipin synthase (periplasmic, n-C18:0) (rxn08231_c)
   2 Phosphatidylglycerol dioctadecanoyl <=> cardiolipin tetraoctadecanoyl + Glycerol  (cytosol)

83. cardiolipin hydrolase (periplasm, n-C18:0) (rxn08224_c)
   cardiolipin tetraoctadecanoyl + H2O <=> 1,2-dioctadecanoyl-sn-glycerol 3-phosphate + Phosphatidylglycerol dioctadecanoyl  (cytosol)

84. Phosphatidylglycerol synthase (n-C16:0) (rxn09111_c), EC 2.7.8.5
   Glycerol-3-phosphate + CDP-1,2-dihexadecanoylglycerol <=> CMP + Phosphatidylglycerophosphate dihexadecanoyl  (cytosol)

85. 2-(S-Glutathionyl)acetyl chloride:glutathione R-transferase (rxn04897_c), EC 2.5.1.18
   GSH + 2-(S-Glutathionyl)acetyl chloride <=> 2-(S-Glutathionyl)acetyl glutathione  (cytosol)

86. rxn06477 (rxn06477_c)
   Cycloartenol <=> Zymosterol  (cytosol)

87. rxn03190 (rxn03190_c), EC 1.1.1.170, 1.1.1.270, 1.14.13.72
   Zymosterol + 2 CO2 => 6 NADPH + 6 O2 + 6 H+  (cytosol)

88. DNA replication (dna_rxn)
   dATP + 0.5 dCTP + TTP + 0.5 dGTP + 4 ATP + H2O => DNA replication + 4 ADP + 4 Phosphate + PPi  (cytosol)

89. Sulfite Reductase (NADPH) (rxn34008_c), EC 1.8.1.2
   3 NADP + H2S => 3 NADPH + 3 H+ + Sulfite  (cytosol)

90. rxn41785_c, EC 1.17.1.11
   2 Oxidized-ferredoxins + NAD + 2 Formate <=> 2 Reduced-ferredoxins + NADH + 2 CO2 + H+  (cytosol)

91. rxn41598_c, EC 1.18.6.2
   40 H2O + 40 ATP + N2 + 12 Reduced-ferredoxins <=> 40 ADP + 40 Phosphate + 2 NH3 + 26 H+ + 3 H2 + 12 Oxidized-ferredoxins  (cytosol)